A KEGG organism pathway
Organism: Helicobacter pylori Lithuania75 (Prokaryotes > Bacteria > Campylobacterota > Helicobacter) (part 3 of 4)
Genes are placed on KEGG's reference pathway by orthology. The organism may not use every step.

[Reaction sequence 41 (genes listed for only part of it)]
3) 2-C-Methyl-D-erythritol 4-phosphate <=> 4-(Cytidine 5'-diphospho)-2-C-methyl-D-erythritol. 2-C-Methyl-D-erythritol 4-phosphate + CTP <=> 4-(Cytidine 5'-diphospho)-2-C-methyl-D-erythritol + Diphosphate (R05633, EC 2.7.7.60). Catalysed by 2-C-methyl-D-erythritol 4-phosphate cytidylyltransferase / 2-C-methyl-D-erythritol 2,4-cyclodiphosphate synthase: ispDF (HPLT_02200).
4) 4-(Cytidine 5'-diphospho)-2-C-methyl-D-erythritol <=> 2-Phospho-4-(cytidine 5'-diphospho)-2-C-methyl-D-erythritol. 4-(Cytidine 5'-diphospho)-2-C-methyl-D-erythritol + ATP <=> 2-Phospho-4-(cytidine 5'-diphospho)-2-C-methyl-D-erythritol + ADP (R05634, EC 2.7.1.148). Catalysed by 4-diphosphocytidyl-2-C-methyl-D-erythritol kinase: HPLT_07150.
5) 2-Phospho-4-(cytidine 5'-diphospho)-2-C-methyl-D-erythritol <=> 2-C-Methyl-D-erythritol 2,4-cyclodiphosphate. 2-Phospho-4-(cytidine 5'-diphospho)-2-C-methyl-D-erythritol <=> 2-C-Methyl-D-erythritol 2,4-cyclodiphosphate + CMP (R05637, EC 4.6.1.12). Catalysed by 2-C-methyl-D-erythritol 4-phosphate cytidylyltransferase / 2-C-methyl-D-erythritol 2,4-cyclodiphosphate synthase: ispDF.
6) 2-C-Methyl-D-erythritol 2,4-cyclodiphosphate <=> 1-Hydroxy-2-methyl-2-butenyl 4-diphosphate. 2-C-Methyl-D-erythritol 2,4-cyclodiphosphate + 2 Reduced ferredoxin <=> 1-Hydroxy-2-methyl-2-butenyl 4-diphosphate + H2O + 2 Oxidized ferredoxin (R08689, EC 1.17.7.1). Catalysed by (E)-4-hydroxy-3-methylbut-2-enyl-diphosphate synthase: ispG (HPLT_03115). Alternatively: 1-Hydroxy-2-methyl-2-butenyl 4-diphosphate + H2O + Oxidized flavodoxin <=> 2-C-Methyl-D-erythritol 2,4-cyclodiphosphate + Reduced flavodoxin (R10859, EC 1.17.7.3). Catalysed by (E)-4-hydroxy-3-methylbut-2-enyl-diphosphate synthase: ispG.
7) 1-Hydroxy-2-methyl-2-butenyl 4-diphosphate <=> Isopentenyl diphosphate. 1-Hydroxy-2-methyl-2-butenyl 4-diphosphate + 2 Reduced ferredoxin + 2 H+ <=> Isopentenyl diphosphate + 2 Oxidized ferredoxin + H2O (R05884, EC 1.17.7.4). Catalysed by 4-hydroxy-3-methylbut-2-en-1-yl diphosphate reductase: ispH (HPLT_05215).
8) Isopentenyl diphosphate <=> Dimethylallyl diphosphate. Reaction R01123. No gene is listed for this step.

[Reaction sequence 42 (genes listed for only part of it)]
1) Pyruvate <=> (S)-2-Acetolactate. Reaction R00226. No gene is listed for this step.
2) (S)-2-Acetolactate <=> 3-Hydroxy-3-methyl-2-oxobutanoic acid (R05071, EC 1.1.1.86). Catalysed by ketol-acid reductoisomerase: HPLT_01695.
3) 3-Hydroxy-3-methyl-2-oxobutanoic acid => (R)-2,3-Dihydroxy-3-methylbutanoate. (R)-2,3-Dihydroxy-3-methylbutanoate + NADP+ <=> 3-Hydroxy-3-methyl-2-oxobutanoic acid + NADPH + H+ (R04440, EC 1.1.1.86). Catalysed by ketol-acid reductoisomerase: HPLT_01695.
Alternative to steps 2-3: (S)-2-Acetolactate => (R)-2,3-Dihydroxy-3-methylbutanoate. (R)-2,3-Dihydroxy-3-methylbutanoate + NADP+ <=> (S)-2-Acetolactate + NADPH + H+ (R04439, EC 1.1.1.86). Catalysed by ketol-acid reductoisomerase: HPLT_01695.
4) (R)-2,3-Dihydroxy-3-methylbutanoate <=> 3-Methyl-2-oxobutanoic acid. Reaction R04441. No gene is listed for this step.
5) 3-Methyl-2-oxobutanoic acid <=> L-Valine. L-Valine + 2-Oxoglutarate <=> 3-Methyl-2-oxobutanoic acid + L-Glutamate (R01214, EC 2.6.1.42). Catalysed by branched-chain amino acid aminotransferase: HPLT_07295.
6) New starting compound: 2-Oxobutanoate <=> (S)-2-Aceto-2-hydroxybutanoate. Reaction R08648. No gene is listed for this step.
7) (S)-2-Aceto-2-hydroxybutanoate <=> (R)-3-Hydroxy-3-methyl-2-oxopentanoate (R05069, EC 1.1.1.86). Catalysed by ketol-acid reductoisomerase: HPLT_01695.
8) (R)-3-Hydroxy-3-methyl-2-oxopentanoate => (R)-2,3-Dihydroxy-3-methylpentanoate. (R)-2,3-Dihydroxy-3-methylpentanoate + NADP+ <=> (R)-3-Hydroxy-3-methyl-2-oxopentanoate + NADPH + H+ (R05068, EC 1.1.1.86). Catalysed by ketol-acid reductoisomerase: HPLT_01695.
9) (R)-2,3-Dihydroxy-3-methylpentanoate <=> (S)-3-Methyl-2-oxopentanoic acid. Reaction R05070. No gene is listed for this step.
10) (S)-3-Methyl-2-oxopentanoic acid <=> L-Isoleucine. L-Isoleucine + 2-Oxoglutarate <=> (S)-3-Methyl-2-oxopentanoic acid + L-Glutamate (R02199, EC 2.6.1.42). Catalysed by branched-chain amino acid aminotransferase: HPLT_07295.

[Reaction sequence 43]
1) L-Glutamine <=> Carbamoyl phosphate. 2 ATP + L-Glutamine + HCO3- + H2O <=> 2 ADP + Orthophosphate + L-Glutamate + Carbamoyl phosphate (R00575, EC 6.3.5.5). Catalysed by carbamoyl-phosphate synthase large subunit: carB (HPLT_04670); carbamoyl-phosphate synthase small subunit: HPLT_06190.
2) Carbamoyl phosphate <=> N-Carbamoyl-L-aspartate. Carbamoyl phosphate + L-Aspartate <=> Orthophosphate + N-Carbamoyl-L-aspartate (R01397, EC 2.1.3.2). Catalysed by aspartate carbamoyltransferase catalytic subunit: pyrB (HPLT_01865).
3) N-Carbamoyl-L-aspartate <=> (S)-Dihydroorotate. (S)-Dihydroorotate + H2O <=> N-Carbamoyl-L-aspartate (R01993, EC 3.5.2.3). Catalysed by dihydroorotase: HPLT_01370, HPLT_02890.
4) (S)-Dihydroorotate <=> Orotate. (S)-Dihydroorotate + Quinone <=> Orotate + Hydroquinone (R01868, EC 1.3.5.2). Catalysed by dihydroorotate dehydrogenase: HPLT_02245.
5) Orotate + 5-Phospho-alpha-D-ribose 1-diphosphate <=> Orotidine 5'-phosphate. Orotidine 5'-phosphate + Diphosphate <=> Orotate + 5-Phospho-alpha-D-ribose 1-diphosphate (R01870, EC 2.4.2.10). Catalysed by orotate phosphoribosyltransferase: pyrE (HPLT_06310).
6) Orotidine 5'-phosphate <=> UMP. Orotidine 5'-phosphate <=> UMP + CO2 (R00965, EC 4.1.1.23). Catalysed by orotidine-5'-phosphate decarboxylase: HPLT_00025.

[Reaction sequence 44 (genes listed for only part of it)]
1) L-Aspartate <=> Iminoaspartate. Reaction R00481 or R07410 or R07407. No gene is listed for this step.
2) Iminoaspartate <=> Quinolinate. Quinolinate + 2 H2O + Orthophosphate <=> Iminoaspartate + Glycerone phosphate (R04292, EC 2.5.1.72). Catalysed by quinolinate synthase: HPLT_06805, HPLT_06810.
3) Quinolinate <=> Nicotinate D-ribonucleotide. Nicotinate D-ribonucleotide + Diphosphate + CO2 <=> Quinolinate + 5-Phospho-alpha-D-ribose 1-diphosphate (R03348, EC 2.4.2.19). Catalysed by nicotinate-nucleotide pyrophosphorylase (carboxylating): HPLT_06800.
4) Nicotinate D-ribonucleotide <=> Deamino-NAD+. ATP + Nicotinate D-ribonucleotide <=> Diphosphate + Deamino-NAD+ (R03005, EC 2.7.7.18). Catalysed by nicotinate-nucleotide adenylyltransferase: HPLT_06710.
5) Deamino-NAD+ <=> NAD+. ATP + Deamino-NAD+ + Ammonia <=> AMP + Diphosphate + NAD+ (R00189, EC 6.3.1.5). Catalysed by NAD+ synthase: HPLT_01690.

[Reaction sequence 45 (genes listed for only part of it)]
1) L-Valine <=> 3-Methyl-2-oxobutanoic acid. Reaction R01214 (HPLT_07295), as in step 5 of reaction sequence 42.
2) 3-Methyl-2-oxobutanoic acid <=> 2-Dehydropantoate. 5,10-Methylenetetrahydrofolate + 3-Methyl-2-oxobutanoic acid + H2O <=> Tetrahydrofolate + 2-Dehydropantoate (R01226, EC 2.1.2.11). Catalysed by 3-methyl-2-oxobutanoate hydroxymethyltransferase: panB (HPLT_02010).
3) 2-Dehydropantoate <=> (R)-Pantoate. Reaction R02472. No gene is listed for this step.
4) New starting compound: L-Aspartate <=> beta-Alanine. L-Aspartate <=> beta-Alanine + CO2 (R00489, EC 4.1.1.11). Catalysed by aspartate 1-decarboxylase: HPLT_00170.
5) (R)-Pantoate + beta-Alanine <=> Pantothenate. ATP + (R)-Pantoate + beta-Alanine <=> AMP + Diphosphate + Pantothenate (R02473, EC 6.3.2.1). Catalysed by pantoate--beta-alanine ligase: panC (HPLT_00030).

[Reaction sequence 46]
1) Chorismate <=> Prephenate (R01715, EC 5.4.99.5). Catalysed by chorismate mutase: HPLT_01495.
2) Prephenate <=> 3-(4-Hydroxyphenyl)pyruvate. Prephenate + NAD+ <=> 3-(4-Hydroxyphenyl)pyruvate + CO2 + NADH + H+ (R01728, EC 1.3.1.12). Catalysed by prephenate dehydrogenase: HPLT_06925.
3) 3-(4-Hydroxyphenyl)pyruvate <=> L-Tyrosine. L-Tyrosine + 2-Oxoglutarate <=> 3-(4-Hydroxyphenyl)pyruvate + L-Glutamate (R00734, EC 2.6.1.1). Catalysed by aspartate aminotransferase: HPLT_03350.

[Reaction sequence 47 (genes listed for only part of it)]
1) Tetrahydrofolate <=> 5,10-Methylenetetrahydrofolate. 5,10-Methylenetetrahydrofolate + Glycine + H2O <=> Tetrahydrofolate + L-Serine (R00945, EC 2.1.2.1). Catalysed by glycine hydroxymethyltransferase: HPLT_00960.
2) 5,10-Methylenetetrahydrofolate <=> 5,10-Methenyltetrahydrofolate. 5,10-Methylenetetrahydrofolate + NADP+ <=> 5,10-Methenyltetrahydrofolate + NADPH (R01220, EC 1.5.1.5). Catalysed by methylenetetrahydrofolate dehydrogenase (NADP+) / methenyltetrahydrofolate cyclohydrolase: HPLT_02865.
3) 5,10-Methenyltetrahydrofolate <=> 10-Formyltetrahydrofolate. 5,10-Methenyltetrahydrofolate + H2O <=> 10-Formyltetrahydrofolate + H+ (R01655, EC 3.5.4.9). Catalysed by methylenetetrahydrofolate dehydrogenase (NADP+) / methenyltetrahydrofolate cyclohydrolase: HPLT_02865.
4) 10-Formyltetrahydrofolate <=> Tetrahydrofolate. Reaction R00943. No gene is listed for this step.

[Reaction sequence 48 (genes listed for only part of it)]
1) D-Fructose 6-phosphate <=> D-Mannose 6-phosphate. Reaction R00772. No gene is listed for this step.
2) D-Mannose 6-phosphate <=> D-Mannose 1-phosphate (R01818, EC 5.4.2.8). Catalysed by phosphomannomutase / phosphoglucomutase: HPLT_06405.
3) D-Mannose 1-phosphate <=> GDP-mannose. GTP + D-Mannose 1-phosphate <=> Diphosphate + GDP-mannose (R00885, EC 2.7.7.13). Catalysed by mannose-1-phosphate guanylyltransferase: HPLT_00215.
4) GDP-mannose <=> GDP-4-dehydro-6-deoxy-D-mannose. Reaction R00888 (HPLT_00220), as in step 1 of reaction sequence 30.
5) GDP-4-dehydro-6-deoxy-D-mannose <=> GDP-4-amino-4,6-dideoxy-alpha-D-mannose. Reaction R10460. No gene is listed for this step.

[Reaction sequence 49 (genes listed for only part of it)]
1) 3-Phospho-D-glycerate <=> 3-Phosphonooxypyruvate. 3-Phospho-D-glycerate + NAD+ <=> 3-Phosphonooxypyruvate + NADH + H+ (R01513, EC 1.1.1.95). Catalysed by D-3-phosphoglycerate dehydrogenase / 2-oxoglutarate reductase: HPLT_05230.
2) 3-Phosphonooxypyruvate <=> O-Phospho-L-serine. Reaction R04173. No gene is listed for this step.
3) O-Phospho-L-serine <=> L-Serine. O-Phospho-L-serine + H2O <=> L-Serine + Orthophosphate (R00582, EC 3.1.3.3). Catalysed by phosphoserine phosphatase: HPLT_03260.

[Reaction sequence 50 (genes listed for only part of it)]
1) Dimethylallyl diphosphate + Isopentenyl diphosphate <=> Geranyl diphosphate. Dimethylallyl diphosphate + Isopentenyl diphosphate <=> Diphosphate + Geranyl diphosphate (R01658, EC 2.5.1.1). Catalysed by farnesyl diphosphate synthase: HPLT_04720.
2) Geranyl diphosphate + Isopentenyl diphosphate <=> trans,trans-Farnesyl diphosphate. Geranyl diphosphate + Isopentenyl diphosphate <=> Diphosphate + trans,trans-Farnesyl diphosphate (R02003, EC 2.5.1.10). Catalysed by farnesyl diphosphate synthase: HPLT_04720.
3) trans,trans-Farnesyl diphosphate + Isopentenyl diphosphate <=> Geranylgeranyl diphosphate. Reaction R02061. No gene is listed for this step.

[Reaction sequence 51 (genes listed for only part of it)]
1) L-Methionine <=> S-Adenosyl-L-methionine. Orthophosphate + Diphosphate + S-Adenosyl-L-methionine <=> ATP + L-Methionine + H2O (R00177, EC 2.5.1.6). Catalysed by S-adenosylmethionine synthetase: HPLT_01030.
2) S-Adenosyl-L-methionine <=> S-Adenosyl-L-homocysteine. S-Adenosyl-L-methionine + DNA cytosine <=> S-Adenosyl-L-homocysteine + 5-Methylcytosine in DNA (R04858, EC 2.1.1.37). Catalysed by DNA (cytosine-5)-methyltransferase 1: HPLT_00250, HPLT_02370, HPLT_05580, HPLT_07895.
3) S-Adenosyl-L-homocysteine <=> L-Homocysteine. Reaction R00192. No gene is listed for this step.
4) L-Serine + L-Homocysteine <=> L-Cystathionine. Reaction R01290. No gene is listed for this step.

[Reaction sequence 52 (genes listed for only part of it)]
1) L-Arginine <=> Agmatine. L-Arginine <=> Agmatine + CO2 (R00566, EC 4.1.1.19). Catalysed by arginine decarboxylase: HPLT_05115.
2) Agmatine <=> Putrescine. Reaction R01157. No gene is listed for this step.
3) New starting compound: S-Adenosyl-L-methionine <=> S-Adenosylmethioninamine. Reaction R00178. No gene is listed for this step.
4) S-Adenosylmethioninamine + Putrescine <=> Spermidine. S-Adenosylmethioninamine + Putrescine <=> 5'-Methylthioadenosine + Spermidine (R01920, EC 2.5.1.16). Catalysed by spermidine synthase: speE (HPLT_04215).

[Reaction sequence 53 (genes listed for only part of it)]
1) GMP <=> Guanosine. GMP + H2O <=> Guanosine + Orthophosphate (R01227, EC 3.1.3.5). Catalysed by 5'/3'-nucleotidase: surE (HPLT_04725).
2) Guanosine <=> Guanine. Guanosine + Orthophosphate <=> Guanine + alpha-D-Ribose 1-phosphate (R02147, EC 2.4.2.1). Catalysed by purine-nucleoside phosphorylase: HPLT_05885.
3) Guanine <=> Xanthine. Reaction R01676. No gene is listed for this step.
4) Xanthine <=> Urate. Reaction R02103 or R02107. No gene is listed for this step.

[Reaction sequence 54 (genes listed for only part of it)]
1) Sedoheptulose 7-phosphate <=> D-glycero-alpha-D-manno-Heptose 7-phosphate (R09769, EC 5.3.1.28). Catalysed by D-sedoheptulose 7-phosphate isomerase: HPLT_04340.
2) D-glycero-alpha-D-manno-Heptose 7-phosphate <=> D-glycero-alpha-D-manno-Heptose 1,7-bisphosphate. Reaction R09770. No gene is listed for this step.
3) D-glycero-alpha-D-manno-Heptose 1,7-bisphosphate <=> D-glycero-alpha-D-manno-Heptose 1-phosphate. D-glycero-alpha-D-manno-Heptose 1,7-bisphosphate + H2O <=> D-glycero-alpha-D-manno-Heptose 1-phosphate + Orthophosphate (R09771, EC 3.1.3.83). Catalysed by D-glycero-D-manno-heptose 1,7-bisphosphate phosphatase: HPLT_04355.
4) D-glycero-alpha-D-manno-Heptose 1-phosphate <=> GDP-D-glycero-alpha-D-manno-heptose. Reaction R09772. No gene is listed for this step.

[Further reactions]
3-Oxohexanoyl-CoA <=> Butanoyl-CoA + Acetyl-CoA. Acetyl-CoA + Butanoyl-CoA <=> CoA + 3-Oxohexanoyl-CoA (R01177, EC 2.3.1.9). Catalysed by acetyl-CoA C-acetyltransferase: HPLT_03445.
Acetoacetyl-CoA <=> Acetyl-CoA. 2 Acetyl-CoA <=> CoA + Acetoacetyl-CoA (R00238, EC 2.3.1.9). Catalysed by acetyl-CoA C-acetyltransferase: HPLT_03445.
3-Oxopropanoate <=> 3-Hydroxypropanoate. 3-Hydroxypropanoate + NADP+ <=> 3-Oxopropanoate + NADPH + H+ (R09289, EC 1.1.1.-). Catalysed by 3-hydroxy acid dehydrogenase / malonic semialdehyde reductase: HPLT_05430.
2-Hydroxymuconate <=> gamma-Oxalocrotonate (R03966, EC 5.3.2.6). Catalysed by 4-oxalocrotonate tautomerase: HPLT_04695.
2-Hydroxy-5-methyl-cis,cis-muconate <=> 2-Oxo-5-methyl-cis-muconate (R05389, EC 5.3.2.6). Catalysed by 4-oxalocrotonate tautomerase: HPLT_04695.
2-Oxoglutarate <=> L-Glutamate. L-Glutamate + NADP+ + H2O <=> 2-Oxoglutarate + Ammonia + NADPH + H+ (R00248, EC 1.4.1.4). Catalysed by glutamate dehydrogenase (NADP+): HPLT_05315.
5'-Methylthioadenosine <=> 5-Methylthio-D-ribose. 5'-Methylthioadenosine + H2O <=> Adenine + 5-Methylthio-D-ribose (R01401, EC 3.2.2.9). Catalysed by adenosylhomocysteine/aminodeoxyfutalosine nucleosidase: HPLT_00485.
5-Phosphoribosylamine <=> 5'-Phosphoribosylglycinamide. ATP + 5-Phosphoribosylamine + Glycine <=> ADP + Orthophosphate + 5'-Phosphoribosylglycinamide (R04144, EC 6.3.4.13). Catalysed by phosphoribosylamine---glycine ligase: HPLT_06080.
1-(5'-Phosphoribosyl)-5-amino-4-(N-succinocarboxamide)-imidazole <=> 1-(5'-Phosphoribosyl)-5-amino-4-imidazolecarboxamide. 1-(5'-Phosphoribosyl)-5-amino-4-(N-succinocarboxamide)-imidazole <=> Fumarate + 1-(5'-Phosphoribosyl)-5-amino-4-imidazolecarboxamide (R04559, EC 4.3.2.2). Catalysed by adenylosuccinate lyase: HPLT_05515.
trans-Anhydromevalonate 5-phosphate <=> Isopentenyl phosphate. trans-Anhydromevalonate 5-phosphate <=> Isopentenyl phosphate + CO2 (R12895, EC 4.1.1.126). Catalysed by flavin prenyltransferase: HPLT_07340.
Glycolate + Oxygen <=> Glyoxylate + Hydrogen peroxide (R00475, EC 1.1.3.15). Catalysed by glycolate dehydrogenase FAD-linked subunit: HPLT_02515.
D-Ribulose 1-phosphate <=> Glycerone phosphate. D-Ribulose 1-phosphate <=> Glycerone phosphate + Glycolaldehyde (R12696, EC 4.1.2.17). Catalysed by L-fuculose-phosphate aldolase: HPLT_00600.
4-Amino-5-hydroxymethyl-2-methylpyrimidine diphosphate + 2-(2-Carboxy-4-methylthiazol-5-yl)ethyl phosphate <=> Thiamin monophosphate. 4-Amino-5-hydroxymethyl-2-methylpyrimidine diphosphate + 2-(2-Carboxy-4-methylthiazol-5-yl)ethyl phosphate <=> Thiamin monophosphate + Diphosphate + CO2 (R10712, EC 2.5.1.3). Catalysed by thiamine-phosphate pyrophosphorylase: thiE.
Demethylmenaquinol <=> Menaquinol. Demethylmenaquinol + S-Adenosyl-L-methionine <=> Menaquinol + S-Adenosyl-L-homocysteine (R09736, EC 2.1.1.163). Catalysed by demethylmenaquinone methyltransferase / 2-methoxy-6-polyprenyl-1,4-benzoquinol methylase: ubiE (HPLT_07380).
4-Hydroxybenzoate + all-trans-Polyprenyl diphosphate <=> 4-Hydroxy-3-polyprenylbenzoate. all-trans-Polyprenyl diphosphate + 4-Hydroxybenzoate <=> 4-Hydroxy-3-polyprenylbenzoate + Diphosphate (R05000, EC 2.5.1.39). Catalysed by 4-hydroxybenzoate polyprenyltransferase: ubiA (HPLT_06830).
4-Hydroxy-3-polyprenylbenzoate <=> 2-Polyprenylphenol. 2-Polyprenylphenol + CO2 <=> 4-Hydroxy-3-polyprenylbenzoate (R04985, EC 4.1.1.98). Catalysed by 4-hydroxy-3-polyprenylbenzoate decarboxylase: HPLT_05235; flavin prenyltransferase: HPLT_07340.
2-Methoxy-6-all-trans-polyprenyl-1,4-benzoquinol <=> 5-Methoxy-2-methyl-3-(all-trans-polyprenyl)benzene-1,4-diol. S-Adenosyl-L-methionine + 2-Methoxy-6-all-trans-polyprenyl-1,4-benzoquinol <=> S-Adenosyl-L-homocysteine + 5-Methoxy-2-methyl-3-(all-trans-polyprenyl)benzene-1,4-diol (R09737, EC 2.1.1.201). Catalysed by demethylmenaquinone methyltransferase / 2-methoxy-6-polyprenyl-1,4-benzoquinol methylase: ubiE.
L-Cystathionine <=> L-Homocysteine. L-Cystathionine + H2O <=> L-Homocysteine + Ammonia + Pyruvate (R01286, EC 4.4.1.13). Catalysed by cysteine-S-conjugate beta-lyase: HPLT_00570.
Coproporphyrin III <=> Fe-coproporphyrin III. Fe-coproporphyrin III + 2 H+ <=> Coproporphyrin III + Fe2+ (R11329, EC 4.99.1.9). Catalysed by protoporphyrin/coproporphyrin ferrochelatase: hemH.
(Z)-But-2-ene-1,2,3-tricarboxylate <=> (2S,3R)-3-Hydroxybutane-1,2,3-tricarboxylate. (2S,3R)-3-Hydroxybutane-1,2,3-tricarboxylate <=> (Z)-But-2-ene-1,2,3-tricarboxylate + H2O (R04425, EC 4.2.1.99). Catalysed by aconitate hydratase 2 / 2-methylisocitrate dehydratase: HPLT_03930.
L-Leucine <=> 4-Methyl-2-oxopentanoate. L-Leucine + 2-Oxoglutarate <=> 4-Methyl-2-oxopentanoate + L-Glutamate (R01090, EC 2.6.1.42). Catalysed by branched-chain amino acid aminotransferase: HPLT_07295.
Oxaloacetate <=> L-Aspartate. L-Aspartate + 2-Oxoglutarate <=> Oxaloacetate + L-Glutamate (R00355, EC 2.6.1.1). Catalysed by aspartate aminotransferase: HPLT_03350.
Anthraniloyl-CoA <=> 2-Methylquinolin-4-ol. Anthraniloyl-CoA + 2 Malonyl-CoA <=> 2-Methylquinolin-4-ol + 3 CO2 + 3 CoA (R12049, EC 2.3.1.-). Catalysed by acyl carrier protein: acpP (HPLT_02780).
Indoleglycerol phosphate <=> Indole. Indoleglycerol phosphate <=> Indole + D-Glyceraldehyde 3-phosphate (R02340, EC 4.2.1.20). Catalysed by tryptophan synthase alpha chain: trpA; tryptophan synthase beta chain: HPLT_06420.
Acetyl phosphate <=> Acetyl-CoA. Acetyl-CoA + Orthophosphate <=> CoA + Acetyl phosphate (R00230, EC 2.3.1.8). Catalysed by phosphate acetyltransferase: HPLT_04595.
Acetate <=> Acetyl-CoA. ATP + Acetate + CoA <=> AMP + Diphosphate + Acetyl-CoA (R00235, EC 6.2.1.1). Catalysed by acetyl-CoA synthetase: HPLT_02075.
O-Phospho-4-hydroxy-L-threonine <=> 2-Amino-3-oxo-4-phosphonooxybutyrate. O-Phospho-4-hydroxy-L-threonine + NAD+ <=> 2-Amino-3-oxo-4-phosphonooxybutyrate + NADH + H+ (R05681, EC 1.1.1.262). Catalysed by 4-hydroxythreonine-4-phosphate dehydrogenase: pdxA (HPLT_08175).
2-Amino-3-oxo-4-phosphonooxybutyrate <=> 3-Amino-2-oxopropyl phosphate. 2-Amino-3-oxo-4-phosphonooxybutyrate <=> 3-Amino-2-oxopropyl phosphate + CO2 (R07406, EC 1.1.1.262). Catalysed by 4-hydroxythreonine-4-phosphate dehydrogenase: pdxA.
3-Amino-2-oxopropyl phosphate <=> Pyridoxine phosphate. 3-Amino-2-oxopropyl phosphate + 1-Deoxy-D-xylulose 5-phosphate <=> Pyridoxine phosphate + Orthophosphate + 2 H2O (R05838, EC 2.6.99.2). Catalysed by pyridoxine 5-phosphate synthase: HPLT_08170.
IMP <=> Inosine. IMP + H2O <=> Inosine + Orthophosphate (R01126, EC 3.1.3.5). Catalysed by 5'/3'-nucleotidase: surE.
AMP <=> Adenosine. AMP + H2O <=> Adenosine + Orthophosphate (R00183, EC 3.1.3.5). Catalysed by 5'/3'-nucleotidase: surE.
Inosine <=> Hypoxanthine. Inosine + Orthophosphate <=> Hypoxanthine + alpha-D-Ribose 1-phosphate (R01863, EC 2.4.2.1). Catalysed by purine-nucleoside phosphorylase: HPLT_05885.
Thiamine <=> Thiamin diphosphate. ATP + Thiamine <=> AMP + Thiamin diphosphate (R00619, EC 2.7.6.2). Catalysed by thiamine pyrophosphokinase: HPLT_06475.
S-Adenosyl-L-homocysteine <=> S-Ribosyl-L-homocysteine. S-Adenosyl-L-homocysteine + H2O <=> S-Ribosyl-L-homocysteine + Adenine (R00194, EC 3.2.2.9). Catalysed by adenosylhomocysteine/aminodeoxyfutalosine nucleosidase: HPLT_00485.
S-Ribosyl-L-homocysteine <=> L-Homocysteine. S-Ribosyl-L-homocysteine <=> (S)-4,5-Dihydroxypentane-2,3-dione + L-Homocysteine (R01291, EC 4.4.1.21). Catalysed by S-ribosylhomocysteine lyase: HPLT_00565.
7,8-Dihydroneopterin 3'-triphosphate <=> 6-Pyruvoyltetrahydropterin. 7,8-Dihydroneopterin 3'-triphosphate <=> 6-Pyruvoyltetrahydropterin + Triphosphate (R04286, EC 4.2.3.12). Catalysed by 6-pyruvoyltetrahydropterin/6-carboxytetrahydropterin synthase: HPLT_04735.
6-Amino-6-deoxyfutalosine <=> Futalosine. 6-Amino-6-deoxyfutalosine + H2O <=> Futalosine + Ammonia (R10695, EC 3.5.4.40). Catalysed by aminodeoxyfutalosine deaminase: HPLT_01375.
Ammonia <=> L-Glutamine. ATP + L-Glutamate + Ammonia <=> ADP + Orthophosphate + L-Glutamine (R00253, EC 6.3.1.2). Catalysed by glutamine synthetase: HPLT_02535.
L-Arginine <=> L-Ornithine + Urea. L-Arginine + H2O <=> L-Ornithine + Urea (R00551, EC 3.5.3.1). Catalysed by arginase: HPLT_07845.
L-Serine <=> Pyruvate. L-Serine <=> Pyruvate + Ammonia (R00220, EC 4.3.1.17). Catalysed by L-serine dehydratase: HPLT_00695.
8-Amino-7-(carboxyamino)nonanoate <=> Dethiobiotin. 8-Amino-7-(carboxyamino)nonanoate + ATP <=> Dethiobiotin + ADP + Orthophosphate (R12934, EC 6.3.3.3). Catalysed by dethiobiotin synthetase: HPLT_00145.
UDP-N-acetyl-2-amino-2-deoxy-D-glucuronate <=> UDP-2-acetamido-2-deoxy-alpha-D-ribo-hex-3-uluronate. UDP-N-acetyl-2-amino-2-deoxy-D-glucuronate + NAD+ <=> UDP-2-acetamido-2-deoxy-alpha-D-ribo-hex-3-uluronate + NADH + H+ (R10140, EC 1.1.1.335). Catalysed by UDP-N-acetyl-2-amino-2-deoxyglucuronate dehydrogenase: HPLT_03380.
(S)-1-Pyrroline-5-carboxylate <=> L-Proline. L-Proline + NADP+ <=> (S)-1-Pyrroline-5-carboxylate + NADPH + H+ (R01251, EC 1.5.1.2). Catalysed by pyrroline-5-carboxylate reductase: HPLT_05765.
UDP-alpha-D-galactose <=> UDP-glucose. UDP-glucose <=> UDP-alpha-D-galactose (R00291, EC 5.1.3.2). Catalysed by UDP-glucose 4-epimerase: HPLT_05415.
1-Acyl-sn-glycerol 3-phosphate <=> Phosphatidate. Phosphatidate + CoA <=> 1-Acyl-sn-glycerol 3-phosphate + Acyl-CoA (R02241, EC 2.3.1.51). Catalysed by 1-acyl-sn-glycerol-3-phosphate acyltransferase: HPLT_06765.
(S)-1-Pyrroline-5-carboxylate <=> L-Proline. L-Proline + NAD+ <=> (S)-1-Pyrroline-5-carboxylate + NADH + H+ (R01248, EC 1.5.1.2). Catalysed by pyrroline-5-carboxylate reductase: HPLT_05765.
Phenylpyruvate <=> L-Phenylalanine. L-Phenylalanine + 2-Oxoglutarate <=> Phenylpyruvate + L-Glutamate (R00694, EC 2.6.1.1). Catalysed by aspartate aminotransferase: HPLT_03350.
D-Glucose 1-phosphate <=> D-Glucose 6-phosphate (R08639, EC 5.4.2.2). Catalysed by phosphomannomutase / phosphoglucomutase: HPLT_06405.
Ubiquinone + NADH + H+ => Ubiquinol + NAD+. Ubiquinone + NADH + H+ + 4 H+ <=> Ubiquinol + NAD+ + 4 H+ (R11945, EC 7.1.1.2). Catalysed by NADH-quinone oxidoreductase subunit A: HPLT_06330; NADH-quinone oxidoreductase subunit B: HPLT_06335; NADH-quinone oxidoreductase subunit C: HPLT_06340; NADH-quinone oxidoreductase subunit D: HPLT_06345; NADH-quinone oxidoreductase subunit E: HPLT_06350; NADH-quinone oxidoreductase subunit F: HPLT_06355; NADH-quinone oxidoreductase subunit G: HPLT_06360; NADH-quinone oxidoreductase subunit H: HPLT_06365; NADH-quinone oxidoreductase subunit I: HPLT_06370; NADH-quinone oxidoreductase subunit J: HPLT_06375; NADH-quinone oxidoreductase subunit K: HPLT_06380; NADH-quinone oxidoreductase subunit L: HPLT_06385; NADH-quinone oxidoreductase subunit M: HPLT_06390; NADH-quinone oxidoreductase subunit N: HPLT_06395.
D-Ribose 5-phosphate <=> 5-Phospho-alpha-D-ribose 1-diphosphate. ATP + D-Ribose 5-phosphate <=> AMP + 5-Phospho-alpha-D-ribose 1-diphosphate (R01049, EC 2.7.6.1). Catalysed by ribose-phosphate pyrophosphokinase: HPLT_03725.
Malonyl-[acyl-carrier protein] + Hexadecanoyl-[acp] <=> 3-Oxostearoyl-[acp]. Hexadecanoyl-[acp] + Malonyl-[acyl-carrier protein] <=> 3-Oxostearoyl-[acp] + Acyl-carrier protein + CO2 (R07762, EC 2.3.1.179). Catalysed by 3-oxoacyl-[acyl-carrier-protein] synthase II: HPLT_02770.
3-Oxostearoyl-[acp] <=> (3R)-3-Hydroxyoctadecanoyl-[acyl-carrier protein]. 3-Oxostearoyl-[acp] + NADPH + H+ <=> (3R)-3-Hydroxyoctadecanoyl-[acyl-carrier protein] + NADP+ (R07763, EC 1.1.1.100). Catalysed by 3-oxoacyl-[acyl-carrier protein] reductase: fabG.
(3R)-3-Hydroxyoctadecanoyl-[acyl-carrier protein] <=> (2E)-Octadecenoyl-[acp]. (3R)-3-Hydroxyoctadecanoyl-[acyl-carrier protein] <=> (2E)-Octadecenoyl-[acp] + H2O (R07764, EC 2.3.1.-, 4.2.1.-). Catalysed by 3-hydroxyacyl-[acyl-carrier-protein] dehydratase: fabZ.
(2E)-Octadecenoyl-[acp] <=> Octadecanoyl-[acyl-carrier protein]. (2E)-Octadecenoyl-[acp] + NADH + H+ <=> Octadecanoyl-[acyl-carrier protein] + NAD+ (R07765, EC 1.3.1.9). Catalysed by enoyl-[acyl-carrier protein] reductase I: HPLT_01020.
CoA <=> Acyl-carrier protein. CoA + Apo-[acyl-carrier protein] <=> Adenosine 3',5'-bisphosphate + Acyl-carrier protein (R01625, EC 2.7.8.7). Catalysed by holo-[acyl-carrier protein] synthase: acpS (HPLT_04085).
Acetoacetyl-CoA <=> Acetoacetate. Succinyl-CoA + Acetoacetate <=> Succinate + Acetoacetyl-CoA (R00410, EC 2.8.3.5). Catalysed by 3-oxoacid CoA-transferase subunit A: HPLT_03450; 3-oxoacid CoA-transferase subunit B: HPLT_03455.
Propanoyl-CoA <=> Propanoyl phosphate. Propanoyl-CoA + Orthophosphate <=> Propanoyl phosphate + CoA (R00921, EC 2.3.1.8). Catalysed by phosphate acetyltransferase: HPLT_04595.
Fumarate <=> L-Aspartate. L-Aspartate <=> Fumarate + Ammonia (R00490, EC 4.3.1.1). Catalysed by aspartate ammonia-lyase: aspA (HPLT_03240).
L-Glutamate <=> L-Glutamine. L-Glutamine + H2O <=> L-Glutamate + Ammonia (R00256, EC 6.3.5.5). Catalysed by carbamoyl-phosphate synthase large subunit: carB; carbamoyl-phosphate synthase small subunit: HPLT_06190.
2-Oxoglutaramate <=> 2-Oxoglutarate. 2-Oxoglutaramate + H2O <=> 2-Oxoglutarate + Ammonia (R00269, EC 3.5.1.3). Catalysed by omega-amidase: HPLT_01590.
L-Glutamate <=> D-Glutamate (R00260, EC 5.1.1.3). Catalysed by glutamate racemase: HPLT_02720.
L-Glutamate <=> (S)-1-Pyrroline-5-carboxylate. (S)-1-Pyrroline-5-carboxylate + NAD+ + 2 H2O <=> L-Glutamate + NADH + H+ (R00707, EC 1.2.1.88). Catalysed by RHH-type transcriptional regulator, proline utilization regulon repressor / proline dehydrogenase / delta 1-pyrroline-5-carboxylate dehydrogenase: HPLT_00260.
(4R)-4-Hydroxy-2-oxoglutarate <=> L-erythro-4-Hydroxyglutamate. L-erythro-4-Hydroxyglutamate + 2-Oxoglutarate <=> (4R)-4-Hydroxy-2-oxoglutarate + L-Glutamate (R05052, EC 2.6.1.1). Catalysed by aspartate aminotransferase: HPLT_03350.
L-erythro-4-Hydroxyglutamate <=> L-1-Pyrroline-3-hydroxy-5-carboxylate. L-1-Pyrroline-3-hydroxy-5-carboxylate + NAD+ + 2 H2O <=> L-erythro-4-Hydroxyglutamate + NADH + H+ (R04444, EC 1.2.1.88). Catalysed by RHH-type transcriptional regulator, proline utilization regulon repressor / proline dehydrogenase / delta 1-pyrroline-5-carboxylate dehydrogenase: HPLT_00260.
L-erythro-4-Hydroxyglutamate <=> L-1-Pyrroline-3-hydroxy-5-carboxylate. L-1-Pyrroline-3-hydroxy-5-carboxylate + NADP+ + 2 H2O <=> L-erythro-4-Hydroxyglutamate + NADPH + H+ (R04445, EC 1.2.1.88). Catalysed by RHH-type transcriptional regulator, proline utilization regulon repressor / proline dehydrogenase / delta 1-pyrroline-5-carboxylate dehydrogenase: HPLT_00260.
L-erythro-4-Hydroxyglutamate <=> L-4-Hydroxyglutamate semialdehyde. L-erythro-4-Hydroxyglutamate + NADH + H+ <=> L-4-Hydroxyglutamate semialdehyde + NAD+ + H2O (R05051, EC 1.2.1.88). Catalysed by RHH-type transcriptional regulator, proline utilization regulon repressor / proline dehydrogenase / delta 1-pyrroline-5-carboxylate dehydrogenase: HPLT_00260.
Glyoxylate <=> Glycolate. Glycolate + Acceptor <=> Glyoxylate + Reduced acceptor (R00476, EC 1.1.99.14). Catalysed by glycolate dehydrogenase FAD-linked subunit: HPLT_02515.
Acetate <=> Acetyl adenylate. ATP + Acetate <=> Diphosphate + Acetyl adenylate (R00316, EC 6.2.1.1). Catalysed by acetyl-CoA synthetase: HPLT_02075.
Acetyl adenylate <=> Acetyl-CoA. Acetyl adenylate + CoA <=> AMP + Acetyl-CoA (R00236, EC 6.2.1.1). Catalysed by acetyl-CoA synthetase: HPLT_02075.
Pyruvate <=> (R)-Lactate. (R)-Lactate + Acceptor <=> Pyruvate + Reduced acceptor (R00297, EC 1.1.99.6). Catalysed by D-lactate dehydrogenase: HPLT_06115.
Pyruvate <=> L-Cysteine. L-Cysteine + H2O <=> Hydrogen sulfide + Pyruvate + Ammonia (R00782, EC 4.4.1.13). Catalysed by cysteine-S-conjugate beta-lyase: HPLT_00570.
L-Cystine <=> Thiocysteine. L-Cystine + H2O <=> Pyruvate + Ammonia + Thiocysteine (R02408, EC 4.4.1.13). Catalysed by cysteine-S-conjugate beta-lyase: HPLT_00570.
L-Cysteate <=> 3-Sulfopyruvate. L-Cysteate + 2-Oxoglutarate <=> 3-Sulfopyruvate + L-Glutamate (R02433, EC 2.6.1.1). Catalysed by aspartate aminotransferase: HPLT_03350.
D-Alanine <=> D-Alanyl-D-alanine. ATP + 2 D-Alanine <=> ADP + Orthophosphate + D-Alanyl-D-alanine (R01150, EC 6.3.2.4). Catalysed by D-alanine-D-alanine ligase: ddl (HPLT_03705).
3-Sulfinylpyruvate <=> 3-Sulfino-L-alanine. 3-Sulfino-L-alanine + 2-Oxoglutarate <=> 3-Sulfinylpyruvate + L-Glutamate (R02619, EC 2.6.1.1). Catalysed by aspartate aminotransferase: HPLT_03350.
L-Cysteine + [Enzyme]-cysteine <=> [Enzyme]-S-sulfanylcysteine. [Enzyme]-cysteine + L-Cysteine <=> [Enzyme]-S-sulfanylcysteine + L-Alanine (R07460, EC 2.8.1.7). Catalysed by cysteine desulfurase: HPLT_01155.
Mercaptopyruvate <=> L-Cysteine. L-Cysteine + 2-Oxoglutarate <=> Mercaptopyruvate + Glutamate (R00896, EC 2.6.1.1). Catalysed by aspartate aminotransferase: HPLT_03350.
(S)-3-Hydroxyisobutyrate <=> (S)-Methylmalonate semialdehyde. (S)-3-Hydroxyisobutyrate + NAD+ <=> (S)-Methylmalonate semialdehyde + NADH + H+ (R05066, EC 1.1.1.31). Catalysed by 3-hydroxyisobutyrate dehydrogenase: HPLT_03200.
(9Z,12Z,15Z)-Octadecatrienoic acid <=> Phosphatidylcholine. Phosphatidylcholine + H2O <=> 1-Acyl-sn-glycero-3-phosphocholine + (9Z,12Z,15Z)-Octadecatrienoic acid (R07859, EC 3.1.1.4). Catalysed by phospholipase A1/A2: HPLT_02470.
(9Z,12Z,15Z)-Octadecatrienoic acid <=> Phosphatidylcholine. Phosphatidylcholine + H2O <=> 2-Acyl-sn-glycero-3-phosphocholine + (9Z,12Z,15Z)-Octadecatrienoic acid (R07860, EC 3.1.1.32). Catalysed by phospholipase A1/A2: HPLT_02470.
D-Phenylalanine <=> Phenylpyruvate. D-Phenylalanine + H2O + Quinone <=> Phenylpyruvate + Ammonia + Hydroquinone (R01374, EC 1.4.5.1). Catalysed by D-amino-acid dehydrogenase: HPLT_04800.
2-Phenylacetamide <=> Phenylacetic acid. 2-Phenylacetamide + H2O <=> Phenylacetic acid + Ammonia (R02540, EC 3.5.1.4). Catalysed by amidase: amiE (HPLT_01515).
GTP <=> Guanosine 3'-diphosphate 5'-triphosphate. ATP + GTP <=> AMP + Guanosine 3'-diphosphate 5'-triphosphate (R00429, EC 2.7.6.5). Catalysed by GTP diphosphokinase / guanosine-3',5'-bis(diphosphate) 3'-diphosphatase: HPLT_03910.
Guanosine 3'-diphosphate 5'-triphosphate <=> Guanosine 3',5'-bis(diphosphate). Guanosine 3'-diphosphate 5'-triphosphate + H2O <=> Guanosine 3',5'-bis(diphosphate) + Orthophosphate (R03409, EC 3.6.1.11, 3.6.1.40). Catalysed by exopolyphosphatase / guanosine-5'-triphosphate,3'-diphosphate pyrophosphatase: HPLT_01430.
Guanosine 3',5'-bis(diphosphate) <=> GDP. Guanosine 3',5'-bis(diphosphate) + H2O <=> GDP + Diphosphate (R00336, EC 3.1.7.2). Catalysed by GTP diphosphokinase / guanosine-3',5'-bis(diphosphate) 3'-diphosphatase: HPLT_03910.
3',5'-Cyclic GMP <=> GMP. 3',5'-Cyclic GMP + H2O <=> GMP (R01234, EC 3.1.4.17). Catalysed by 3',5'-cyclic-nucleotide phosphodiesterase: HPLT_02090.
Guanine <=> GMP. GMP + Diphosphate <=> Guanine + 5-Phospho-alpha-D-ribose 1-diphosphate (R01229, EC 2.4.2.22). Catalysed by xanthine phosphoribosyltransferase: HPLT_03690.

Name of this pathway: Metabolic pathways - Helicobacter pylori Lithuania75
KEGG pathway hph01100
